Gut microbiome atlas model msp_0426: Biotin metabolism
Organism: Dialister sp. CAG:486 (metagenomic species pangenome msp_0426)
6 reactions.
The model file names no subsystems; reactions are grouped by the subsystem or pathway that their identifiers have in BiGG, VMH, KEGG or MetaCyc, so a group may be only a fragment of its pathway.

reaction | equation | compartment | EC | gene rule | PMID
rxn00792: Biotin:CoA ligase (AMP-forming) | PPi + Biotinyl-5-AMP -> ATP + H+ + BIOT | cytosol | 6.2.1.11, 6.3.4.9, 6.3.4.10, 6.3.4.11, 6.3.4.15 | - | -
rxn02277: 7,8-Diaminononanoate:carbon-dioxide cyclo-ligase | ATP + CO2 + 7-8-Diaminononanoate -> ADP + Phosphate + 3 H+ + Dethiobiotin | cytosol | 6.3.3.3 | - | -
rxn02296: 6-Carboxyhyxanoate:CoA ligase (AMP-forming) | ATP + CoA + H+ + Pimelate -> PPi + AMP + Pimeloyl-CoA | cytosol | 6.2.1.14 | - | -
rxn02297: 6-Carboxyhexanoyl-CoA:L-alanine C-carboxyhexanoyltransferase | L-Alanine + H+ + Pimeloyl-CoA -> CoA + CO2 + 8-Amino-7-oxononanoate | cytosol | 2.3.1.47 | - | -
rxn02312: S-Adenosyl-L-methionine:8-amino-7-oxononanoate aminotransferase | 7-8-Diaminononanoate + S-Adenosyl-4-methylthio-2-oxobutanoate -> S-Adenosyl-L-methionine + 8-Amino-7-oxononanoate | cytosol | 2.6.1.62 | - | -
rxn06864: Biotinyl-5'-AMP:apo-[carboxylase] ligase (AMP-forming) | Biotinyl-5-AMP + Apo-[carboxylase] -> AMP + Holo-[carboxylase] | cytosol | 6.3.4.9, 6.3.4.10, 6.3.4.11, 6.3.4.15 | - | -